Pathway: Microbial metabolism in diverse environments - Streptomyces avermitilis (part 3 of 3)
KEGG pathway sma01120
Organism: Streptomyces avermitilis (Prokaryotes > Bacteria > Actinomycetota > Streptomyces)
Projected from a reference pathway through KEGG orthologs, so not all of it need apply to this organism.

Further reactions
- 2,4,6/3,5-Pentahydroxycyclohexanone <=> 3D-3,5/4-Trihydroxycyclohexane-1,2-dione. 2,4,6/3,5-Pentahydroxycyclohexanone <=> 3D-3,5/4-Trihydroxycyclohexane-1,2-dione + H2O (R02782, EC 4.2.1.44). Catalysed by inosose dehydratase: iolE1 (SAVERM_5337), iolE2 (SAVERM_7154).
- 3D-3,5/4-Trihydroxycyclohexane-1,2-dione <=> 5-Deoxy-D-glucuronate. 3D-3,5/4-Trihydroxycyclohexane-1,2-dione + H2O <=> 5-Deoxy-D-glucuronate (R08603, EC 3.7.1.22). Catalysed by 3D-(3,5/4)-trihydroxycyclohexane-1,2-dione acylhydrolase (decyclizing): iolD1 (SAVERM_5341), iolD2 (SAVERM_7147).
- 5-Deoxy-D-glucuronate <=> 2-Deoxy-5-keto-D-gluconic acid (R08503, EC 5.3.1.30). Catalysed by 5-deoxy-glucuronate isomerase: iolB1 (SAVERM_5340), iolB2 (SAVERM_7148).
- 2-Deoxy-5-keto-D-gluconic acid <=> 2-Deoxy-5-keto-D-gluconic acid 6-phosphate. 2-Deoxy-5-keto-D-gluconic acid + ATP <=> 2-Deoxy-5-keto-D-gluconic acid 6-phosphate + ADP (R05661, EC 2.7.1.92). Catalysed by 5-dehydro-2-deoxygluconokinase: iolC1 (SAVERM_5338), iolC2 (SAVERM_7150).
- Benzoyl phosphate <=> Benzoate. Benzoyl phosphate + H2O <=> Benzoate + Orthophosphate (R01421, EC 3.6.1.7). Catalysed by acylphosphatase: acyP (SAVERM_2659).
- Cholesterol <=> Cholest-4-en-3-one. Cholesterol + Oxygen <=> Cholest-4-en-3-one + Hydrogen peroxide (R01459, EC 1.1.3.6). Catalysed by cholesterol oxidase: choD (SAVERM_5017).
- Cholest-4-en-3-one <=> Delta4-Dafachronic acid. Cholest-4-en-3-one + 6 Reduced ferredoxin + 6 H+ + 3 Oxygen <=> Delta4-Dafachronic acid + 6 Oxidized ferredoxin + 4 H2O (R11357, EC 1.14.15.29). Catalysed by cholest-4-en-3-one 26-monooxygenase: cyp22 (SAVERM_5841).
- Delta4-Dafachronic acid <=> (25S)-3-Oxocholest-4-en-26-oyl-CoA. ATP + Delta4-Dafachronic acid + CoA <=> AMP + Diphosphate + (25S)-3-Oxocholest-4-en-26-oyl-CoA (R10770, EC 6.2.1.42). Catalysed by 3-oxocholest-4-en-26-oate---CoA ligase: fadD4 (SAVERM_1246).
- (25S)-3-Oxocholest-4-en-26-oyl-CoA <=> 3-Oxocholest-4,24-dien-26-oyl-CoA. (25S)-3-Oxocholest-4-en-26-oyl-CoA + Acceptor <=> 3-Oxocholest-4,24-dien-26-oyl-CoA + Reduced acceptor (R13463, EC 1.3.99.-). Catalysed by 3-oxocholest-4-en-26-oyl-CoA dehydrogenase alpha subunit: fadE14 (SAVERM_1267), fadE22 (SAVERM_4212); 3-oxocholest-4-en-26-oyl-CoA dehydrogenase beta subunit: fadE28 (SAVERM_4210), fadE19 (SAVERM_4349).
- (25R)-3-Oxocholest-4-en-26-oate <=> (25R)-3-Oxocholest-4-en-26-oyl-CoA. (25R)-3-Oxocholest-4-en-26-oate + ATP + CoA <=> (25R)-3-Oxocholest-4-en-26-oyl-CoA + AMP + Diphosphate (R13461, EC 6.2.1.42). Catalysed by 3-oxocholest-4-en-26-oate---CoA ligase: fadD4.
- Pyridoxine <=> Pyridoxal. Pyridoxine + NADP+ <=> Pyridoxal + NADPH + H+ (R01708, EC 1.1.1.65). Catalysed by pyridoxine 4-dehydrogenase: SAVERM_1172.
- Pyridoxamine <=> Pyridoxal. Pyridoxamine + H2O + Oxygen <=> Pyridoxal + Ammonia + Hydrogen peroxide (R01710, EC 1.4.3.5). Catalysed by pyridoxamine 5'-phosphate oxidase: pdxH2 (SAVERM_3824), pdxH1 (SAVERM_3858).
- Pyridoxine <=> Pyridoxal. Pyridoxine + Oxygen <=> Pyridoxal + Hydrogen peroxide (R01711, EC 1.4.3.5). Catalysed by pyridoxamine 5'-phosphate oxidase: pdxH2, pdxH1.
- L-Homoserine <=> O-Phospho-L-homoserine. ATP + L-Homoserine <=> ADP + O-Phospho-L-homoserine (R01771, EC 2.7.1.39). Catalysed by homoserine kinase: thrB (SAVERM_2916).
- O-Phospho-L-homoserine <=> L-Threonine. O-Phospho-L-homoserine + H2O <=> L-Threonine + Orthophosphate (R01466, EC 4.2.3.1). Catalysed by threonine synthase: thrC1 (SAVERM_2917), thrC2 (SAVERM_3191), thrC3 (SAVERM_3934).
- L-Threonine <=> Glycine. L-Threonine <=> Glycine + Acetaldehyde (R00751, EC 4.1.2.48). Catalysed by threonine aldolase: ltaA (SAVERM_1488).
- L-Homoserine <=> L-Aspartate 4-semialdehyde. L-Homoserine + NAD+ <=> L-Aspartate 4-semialdehyde + NADH + H+ (R01773, EC 1.1.1.3). Catalysed by homoserine dehydrogenase: thrA (SAVERM_2918).
- L-Homoserine <=> L-Aspartate 4-semialdehyde. L-Homoserine + NADP+ <=> L-Aspartate 4-semialdehyde + NADPH + H+ (R01775, EC 1.1.1.3). Catalysed by homoserine dehydrogenase: thrA.
- Androstenedione <=> Androsta-1,4-diene-3,17-dione. Androstenedione + Acceptor <=> Androsta-1,4-diene-3,17-dione + Reduced acceptor (R09884, EC 1.3.99.4). Catalysed by 3-oxosteroid 1-dehydrogenase: SAVERM_1595.
- 3-[(3aS,4S,7aS)-7a-Methyl-1,5-dioxo-octahydro-1H-inden-4-yl]propanoate <=> 3-[(3aS,4S,7aS)-7a-Methyl-1,5-dioxo-octahydro-1H-inden-4-yl]propanoyl-CoA. ATP + 3-[(3aS,4S,7aS)-7a-Methyl-1,5-dioxo-octahydro-1H-inden-4-yl]propanoate + CoA <=> AMP + Diphosphate + 3-[(3aS,4S,7aS)-7a-Methyl-1,5-dioxo-octahydro-1H-inden-4-yl]propanoyl-CoA (R10769, EC 6.2.1.41). Catalysed by HIP---CoA ligase: fadD16 (SAVERM_3806).
- Pectin <=> Pectate. Pectin + n H2O <=> n Methanol + Pectate (R02362, EC 3.1.1.11). Catalysed by pectinesterase: SAVERM_6376.
- Pectate <=> 4-(4-Deoxy-alpha-D-gluc-4-enuronosyl)-D-galacturonate. Pectate <=> 4-(4-Deoxy-alpha-D-gluc-4-enuronosyl)-D-galacturonate + Pectate (R02361, EC 4.2.2.2). Catalysed by pectate lyase: SAVERM_6375; pectate lyase: SAVERM_6383.
- L-Rhamnose <=> L-Rhamnulose (R02437, EC 5.3.1.14). Catalysed by L-rhamnose isomerase / sugar isomerase: SAVERM_7415.
- L-Rhamnulose <=> L-Rhamnulose 1-phosphate. ATP + L-Rhamnulose <=> ADP + L-Rhamnulose 1-phosphate (R03014, EC 2.7.1.5). Catalysed by rhamnulokinase: rhaB (SAVERM_7413).
- (S)-Lactate <=> Pyruvate. (S)-Lactate + NAD+ <=> Pyruvate + NADH + H+ (R00703, EC 1.1.1.27). Catalysed by L-lactate dehydrogenase: ldhA (SAVERM_339).
- N-Succinyl-LL-2,6-diaminoheptanedioate <=> LL-2,6-Diaminoheptanedioate. N-Succinyl-LL-2,6-diaminoheptanedioate + H2O <=> Succinate + LL-2,6-Diaminoheptanedioate (R02734, EC 3.5.1.18). Catalysed by succinyl-diaminopimelate desuccinylase: dapE (SAVERM_3125).
- LL-2,6-Diaminoheptanedioate <=> meso-2,6-Diaminoheptanedioate (R02735, EC 5.1.1.7). Catalysed by diaminopimelate epimerase: dapF1 (SAVERM_2473), dapF2 (SAVERM_3161).
- meso-2,6-Diaminoheptanedioate <=> L-Lysine. meso-2,6-Diaminoheptanedioate <=> L-Lysine + CO2 (R00451, EC 4.1.1.20). Catalysed by diaminopimelate decarboxylase: lysA1 (SAVERM_2919), lysA3 (SAVERM_3497), avsD (SAVERM_7323), lysA2 (SAVERM_916).
- L-Fuculose 1-phosphate <=> (S)-Lactaldehyde + Glycerone phosphate. L-Fuculose 1-phosphate <=> Glycerone phosphate + (S)-Lactaldehyde (R02262, EC 4.1.2.17). Catalysed by L-fuculose-phosphate aldolase: fucA2 (SAVERM_6421).
- D-Fructose <=> D-Fructose 1-phosphate. Protein N(pi)-phospho-L-histidine + D-Fructose <=> Protein histidine + D-Fructose 1-phosphate (R03232, EC 2.7.1.202). Catalysed by fructose PTS system EIIBC or EIIC component: fruA (SAVERM_3688).
- 2-Carboxy-2,5-dihydro-5-oxofuran-2-acetate <=> 3-Carboxy-cis,cis-muconate (R03307, EC 5.5.1.2). Catalysed by 3-carboxy-cis,cis-muconate cycloisomerase: pcaB (SAVERM_1705).
- 2-Carboxy-2,5-dihydro-5-oxofuran-2-acetate <=> 2-Oxo-2,3-dihydrofuran-5-acetate. 2-Carboxy-2,5-dihydro-5-oxofuran-2-acetate <=> 2-Oxo-2,3-dihydrofuran-5-acetate + CO2 (R03470, EC 4.1.1.44). Catalysed by 4-carboxymuconolactone decarboxylase: SAVERM_6757; 3-oxoadipate enol-lactonase / 4-carboxymuconolactone decarboxylase: pcaL1, pcaL2.
- D-Allose 6-phosphate <=> D-Allulose 6-phosphate (R09030, EC 5.3.1.6). Catalysed by ribose 5-phosphate isomerase B: rpiB1, rpiB2.
- 3-Hydroxy-3-(4-methylpent-3-en-1-yl)glutaryl-CoA <=> 7-Methyl-3-oxo-6-octenoyl-CoA. 3-Hydroxy-3-(4-methylpent-3-en-1-yl)glutaryl-CoA <=> 7-Methyl-3-oxo-6-octenoyl-CoA + Acetate (R08090, EC 4.1.3.4). Catalysed by hydroxymethylglutaryl-CoA lyase: hmgL (SAVERM_5276).
- 7-Methyl-3-oxo-6-octenoyl-CoA <=> 5-Methylhex-4-enoyl-CoA + Acetyl-CoA. 7-Methyl-3-oxo-6-octenoyl-CoA + CoA <=> 5-Methylhex-4-enoyl-CoA + Acetyl-CoA (R08091, EC 2.3.1.16). Catalysed by acetyl-CoA acyltransferase: fadA5, fadA7, fadA3, pcaF1, fadA8, ltp1, fadA6.
- (2E)-5-Methylhexa-2,4-dienoyl-CoA <=> 3-Hydroxy-5-methylhex-4-enoyl-CoA. (2E)-5-Methylhexa-2,4-dienoyl-CoA + H2O <=> 3-Hydroxy-5-methylhex-4-enoyl-CoA (R08093, EC 4.2.1.17). Catalysed by enoyl-CoA hydratase: echA4, echA8, echA12, echA13, echA3, echA15; 3-hydroxyacyl-CoA dehydrogenase / enoyl-CoA hydratase / 3-hydroxybutyryl-CoA epimerase: fadB1.
- 3-Hydroxy-5-methylhex-4-enoyl-CoA <=> 5-Methyl-3-oxo-4-hexenoyl-CoA. 3-Hydroxy-5-methylhex-4-enoyl-CoA + NAD+ <=> 5-Methyl-3-oxo-4-hexenoyl-CoA + NADH + H+ (R08094, EC 1.1.1.35). Catalysed by 3-hydroxyacyl-CoA dehydrogenase / enoyl-CoA hydratase / 3-hydroxybutyryl-CoA epimerase: fadB1.
- 5-Methyl-3-oxo-4-hexenoyl-CoA <=> 3-Methylcrotonyl-CoA. 5-Methyl-3-oxo-4-hexenoyl-CoA + CoA <=> 3-Methylcrotonyl-CoA + Acetyl-CoA (R08095, EC 2.3.1.16). Catalysed by acetyl-CoA acyltransferase: fadA5, fadA7, fadA3, pcaF1, fadA8, ltp1, fadA6.
- O-Phospho-L-serine <=> 3-Phosphonooxypyruvate. O-Phospho-L-serine + 2-Oxoglutarate <=> 3-Phosphonooxypyruvate + L-Glutamate (R04173, EC 2.6.1.52). Catalysed by phosphoserine aminotransferase: serC (SAVERM_3883).
- 2,3,4,5-Tetrahydrodipicolinate <=> (2S,4S)-4-Hydroxy-2,3,4,5-tetrahydrodipicolinate. 2,3,4,5-Tetrahydrodipicolinate + NAD+ + H2O <=> (2S,4S)-4-Hydroxy-2,3,4,5-tetrahydrodipicolinate + NADH + H+ (R04198, EC 1.17.1.8). Catalysed by 4-hydroxy-tetrahydrodipicolinate reductase: dapB (SAVERM_2521).
- 2,3,4,5-Tetrahydrodipicolinate <=> (2S,4S)-4-Hydroxy-2,3,4,5-tetrahydrodipicolinate. 2,3,4,5-Tetrahydrodipicolinate + NADP+ + H2O <=> (2S,4S)-4-Hydroxy-2,3,4,5-tetrahydrodipicolinate + NADPH + H+ (R04199, EC 1.17.1.8). Catalysed by 4-hydroxy-tetrahydrodipicolinate reductase: dapB.
- Protoanemonin <=> cis-Acetylacrylate. Protoanemonin + H2O <=> cis-Acetylacrylate (R05510, EC 3.1.1.45). Catalysed by carboxymethylenebutenolidase: SAVERM_5965.
- 2,3,4,5-Tetrahydrodipicolinate <=> N-Succinyl-2-L-amino-6-oxoheptanedioate. Succinyl-CoA + 2,3,4,5-Tetrahydrodipicolinate + H2O <=> CoA + N-Succinyl-2-L-amino-6-oxoheptanedioate (R04365, EC 2.3.1.117). Catalysed by 2,3,4,5-tetrahydropyridine-2,6-dicarboxylate N-succinyltransferase: dapD (SAVERM_6339).
- N-Succinyl-LL-2,6-diaminoheptanedioate <=> N-Succinyl-2-L-amino-6-oxoheptanedioate. N-Succinyl-LL-2,6-diaminoheptanedioate + 2-Oxoglutarate <=> N-Succinyl-2-L-amino-6-oxoheptanedioate + L-Glutamate (R04475, EC 2.6.1.17). Catalysed by acetylornithine/N-succinyldiaminopimelate aminotransferase: argD (SAVERM_6766); N-succinyldiaminopimelate aminotransferase: dapC (SAVERM_4517).
- (1E,3E)-4-Hydroxybuta-1,3-diene-1,2,4-tricarboxylate <=> (1E)-4-Oxobut-1-ene-1,2,4-tricarboxylate. (1E)-4-Oxobut-1-ene-1,2,4-tricarboxylate <=> (1E,3E)-4-Hydroxybuta-1,3-diene-1,2,4-tricarboxylate (R07839, EC 5.3.2.8). Catalysed by 4-oxalomesaconate tautomerase: SAVERM_1616.
- cis-4-Carboxymethylenebut-2-en-4-olide <=> 2-Maleylacetate. cis-4-Carboxymethylenebut-2-en-4-olide + H2O <=> 2-Maleylacetate (R03893, EC 3.1.1.45). Catalysed by carboxymethylenebutenolidase: SAVERM_5965.
- Parathion <=> Paraoxon. Parathion + [Reduced NADPH---hemoprotein reductase] + Oxygen <=> Paraoxon + [Oxidized NADPH---hemoprotein reductase] + Sulfur + H2O (R05259, EC 1.14.14.1). Catalysed by cytochrome P450 / NADPH-cytochrome P450 reductase: cyp2 (SAVERM_575).
- 1,2-Dichloroethane <=> 2-Chloroethanol. 1,2-Dichloroethane + H2O <=> 2-Chloroethanol + Hydrochloric acid (R05284, EC 3.8.1.5). Catalysed by haloalkane dehalogenase: SAVERM_4779.
- Chloroacetaldehyde <=> Chloroacetic acid. Chloroacetaldehyde + NAD+ + H2O <=> Chloroacetic acid + NADH + H+ (R05286, EC 1.2.1.3). Catalysed by aldehyde dehydrogenase (NAD+): aldH, SAVERM_2579, SAVERM_3347, SAVERM_4650, SAVERM_5852, SAVERM_6595.
- Chloroacetic acid <=> Glycolate. Chloroacetic acid + H2O <=> Glycolate + Hydrochloric acid (R05287, EC 3.8.1.2). Catalysed by 2-haloacid dehalogenase: SAVERM_737.
- trans-1,3-Dichloropropene <=> trans-3-Chloro-2-propene-1-ol. trans-1,3-Dichloropropene + H2O <=> trans-3-Chloro-2-propene-1-ol + Hydrochloric acid (R05367, EC 3.8.1.5). Catalysed by haloalkane dehalogenase: SAVERM_4779.
- trans-3-Chloro-2-propene-1-ol <=> trans-3-Chloroallyl aldehyde. trans-3-Chloro-2-propene-1-ol + NAD+ <=> trans-3-Chloroallyl aldehyde + NADH + H+ (R05233, EC 1.1.1.1). Catalysed by alcohol dehydrogenase: adhA2, SAVERM_7169; S-(hydroxymethyl)glutathione dehydrogenase / alcohol dehydrogenase: SAVERM_5871; alcohol dehydrogenase, propanol-preferring: adhA1.
- trans-3-Chloroallyl aldehyde <=> trans-3-Chloroacrylic acid. trans-3-Chloroallyl aldehyde + H2O <=> trans-3-Chloroacrylic acid + 2 H+ (R05237, EC 1.2.1.3). Catalysed by aldehyde dehydrogenase (NAD+): aldH, SAVERM_2579, SAVERM_3347, SAVERM_4650, SAVERM_5852, SAVERM_6595.
- cis-1,3-Dichloropropene <=> cis-3-Chloro-2-propene-1-ol. cis-1,3-Dichloropropene + H2O <=> cis-3-Chloro-2-propene-1-ol + Hydrochloric acid (R05368, EC 3.8.1.5). Catalysed by haloalkane dehalogenase: SAVERM_4779.
- cis-3-Chloro-2-propene-1-ol <=> cis-3-Chloroallyl aldehyde. cis-3-Chloro-2-propene-1-ol + NAD+ <=> cis-3-Chloroallyl aldehyde + NADH + H+ (R05234, EC 1.1.1.1). Catalysed by alcohol dehydrogenase: adhA2, SAVERM_7169; S-(hydroxymethyl)glutathione dehydrogenase / alcohol dehydrogenase: SAVERM_5871; alcohol dehydrogenase, propanol-preferring: adhA1.
- cis-3-Chloroallyl aldehyde <=> cis-3-Chloroacrylic acid. cis-3-Chloroallyl aldehyde + H2O <=> cis-3-Chloroacrylic acid + 2 H+ (R05238, EC 1.2.1.3). Catalysed by aldehyde dehydrogenase (NAD+): aldH, SAVERM_2579, SAVERM_3347, SAVERM_4650, SAVERM_5852, SAVERM_6595.
- 1,3,4,6-Tetrachloro-1,4-cyclohexadiene <=> 2,4,5-Trichloro-2,5-cyclohexadiene-1-ol. 1,3,4,6-Tetrachloro-1,4-cyclohexadiene + H2O <=> 2,4,5-Trichloro-2,5-cyclohexadiene-1-ol + Hydrochloric acid (R05369, EC 3.8.1.5). Catalysed by haloalkane dehalogenase: SAVERM_4779.
- 2,4,5-Trichloro-2,5-cyclohexadiene-1-ol <=> 2,5-Dichloro-2,5-cyclohexadiene-1,4-diol. 2,4,5-Trichloro-2,5-cyclohexadiene-1-ol + H2O <=> 2,5-Dichloro-2,5-cyclohexadiene-1,4-diol + Hydrochloric acid (R05370, EC 3.8.1.5). Catalysed by haloalkane dehalogenase: SAVERM_4779.
- Benzoylacetyl-CoA <=> Benzoyl-CoA. Benzoylacetyl-CoA + CoA <=> Benzoyl-CoA + Acetyl-CoA (R05506, EC 2.3.1.16). Catalysed by acetyl-CoA acyltransferase: fadA5, fadA7, fadA3, pcaF1, fadA8, ltp1, fadA6.
- 3-(3-Hydroxyphenyl)propanoic acid <=> 3-(2,3-Dihydroxyphenyl)propanoate. 3-(3-Hydroxyphenyl)propanoic acid + Oxygen + NADH + H+ <=> 3-(2,3-Dihydroxyphenyl)propanoate + H2O + NAD+ (R06786, EC 1.14.13.127). Catalysed by 3-(3-hydroxy-phenyl)propionate hydroxylase: mhpA.
- Phenylpropanoate <=> cis-3-(Carboxy-ethyl)-3,5-cyclo-hexadiene-1,2-diol. Phenylpropanoate + Oxygen + NADH + H+ <=> cis-3-(Carboxy-ethyl)-3,5-cyclo-hexadiene-1,2-diol + NAD+ (R06782, EC 1.14.12.19). Catalysed by 3-phenylpropionate/trans-cinnamate dioxygenase ferredoxin reductase component: fprD, fprE; 3-phenylpropionate/trans-cinnamate dioxygenase ferredoxin component: hcaC1, hcaC2.
- cis-2-Chloro-4-carboxymethylenebut-2-en-1,4-olide <=> 2-Chloromaleylacetate. cis-2-Chloro-4-carboxymethylenebut-2-en-1,4-olide + H2O <=> 2-Chloromaleylacetate (R05511, EC 3.1.1.45). Catalysed by carboxymethylenebutenolidase: SAVERM_5965.
- trans-4-Carboxymethylenebut-2-en-4-olide <=> 2-Maleylacetate. trans-4-Carboxymethylenebut-2-en-4-olide + H2O <=> 2-Maleylacetate (R06838, EC 3.1.1.45). Catalysed by carboxymethylenebutenolidase: SAVERM_5965.
- Urea-1-carboxylate <=> CO2. Urea-1-carboxylate + H2O <=> 2 CO2 + 2 Ammonia (R00005, EC 3.5.1.54). Catalysed by allophanate hydrolase: SAVERM_6697.
- 2,5-Dichloro-carboxymethylenebut-2-en-4-olide <=> 2,5-Dichloro-4-oxohex-2-enedioate. 2,5-Dichloro-carboxymethylenebut-2-en-4-olide + H2O <=> 2,5-Dichloro-4-oxohex-2-enedioate (R06835, EC 3.1.1.45). Catalysed by carboxymethylenebutenolidase: SAVERM_5965.
- 1-Hydroxymethylnaphthalene <=> 1-Naphthaldehyde. 1-Hydroxymethylnaphthalene + NAD+ <=> 1-Naphthaldehyde + NADH + H+ (R06917, EC 1.1.1.1). Catalysed by alcohol dehydrogenase: adhA2, SAVERM_7169; S-(hydroxymethyl)glutathione dehydrogenase / alcohol dehydrogenase: SAVERM_5871; alcohol dehydrogenase, propanol-preferring: adhA1.
- (2-Naphthyl)methanol <=> 2-Naphthaldehyde. (2-Naphthyl)methanol + NAD+ <=> 2-Naphthaldehyde + NADH + H+ (R06927, EC 1.1.1.1). Catalysed by alcohol dehydrogenase: adhA2, SAVERM_7169; S-(hydroxymethyl)glutathione dehydrogenase / alcohol dehydrogenase: SAVERM_5871; alcohol dehydrogenase, propanol-preferring: adhA1.
- 2-Phenylacetamide <=> Phenylacetic acid. 2-Phenylacetamide + H2O <=> Phenylacetic acid + Ammonia (R02540, EC 3.5.1.4). Catalysed by amidase: amdA1, amdA2.
- beta-1,2,3,4,5,6-Hexachlorocyclohexane <=> beta-2,3,4,5,6-Pentachlorocyclohexanol. beta-1,2,3,4,5,6-Hexachlorocyclohexane + H2O <=> beta-2,3,4,5,6-Pentachlorocyclohexanol + Hydrochloric acid (R07669, EC 3.8.1.5). Catalysed by haloalkane dehalogenase: SAVERM_4779.
- beta-2,3,4,5,6-Pentachlorocyclohexanol <=> beta-2,3,5,6-Tetrachloro-1,4-cyclohexanediol. beta-2,3,4,5,6-Pentachlorocyclohexanol + H2O <=> beta-2,3,5,6-Tetrachloro-1,4-cyclohexanediol + Hydrochloric acid (R07670, EC 3.8.1.5). Catalysed by haloalkane dehalogenase: SAVERM_4779.
- Benzamide <=> Benzoate. Benzamide + H2O <=> Benzoate + Ammonia (R05590, EC 3.5.1.4). Catalysed by amidase: amdA1, amdA2.
- 2,4-Diamino-6-nitrotoluene <=> 2,4-Diamino-6-hydroxylaminotoluene (R08034, EC 1.12.99.6). Catalysed by hydrogenase large subunit: hydB (SAVERM_7367); hydrogenase small subunit: hydA (SAVERM_7366).
- 5-Fluoromuconolactone <=> 2-Maleylacetate. 5-Fluoromuconolactone + H2O <=> 2-Maleylacetate + Hydrofluoric acid (R08120, EC 3.1.1.45). Catalysed by carboxymethylenebutenolidase: SAVERM_5965.
- 4-Fluoromuconolactone <=> 2-Maleylacetate. 4-Fluoromuconolactone + H2O <=> 2-Maleylacetate + Hydrofluoric acid (R08121, EC 3.1.1.45). Catalysed by carboxymethylenebutenolidase: SAVERM_5965.
- L-Fucose <=> L-Fucono-1,5-lactone. L-Fucose + NAD+ <=> L-Fucono-1,5-lactone + NADH + H+ (R08926, EC 1.1.1.122). Catalysed by D-threo-aldose 1-dehydrogenase: SAVERM_7284.
- L-Fucono-1,5-lactone <=> L-Fuconate. L-Fucono-1,5-lactone + H2O <=> L-Fuconate (R10689, EC 3.1.1.120). Catalysed by L-fucono-1,5-lactonase: SAVERM_1405, SAVERM_7286.
- L-Fuconate <=> 2-Dehydro-3-deoxy-L-fuconate. L-Fuconate <=> 2-Dehydro-3-deoxy-L-fuconate + H2O (R03688, EC 4.2.1.68). Catalysed by L-fuconate dehydratase: SAVERM_7282.
- 2,3,5-Trichlorodienelactone <=> 2,3,5-Trichloromaleylacetate. 2,3,5-Trichlorodienelactone + H2O <=> 2,3,5-Trichloromaleylacetate (R09136, EC 3.1.1.45). Catalysed by carboxymethylenebutenolidase: SAVERM_5965.
- 3-Chloro-2-methyldienelactone <=> 3-Chloro-2-methylmaleylacetate. 3-Chloro-2-methyldienelactone + H2O <=> 3-Chloro-2-methylmaleylacetate (R09220, EC 3.1.1.45). Catalysed by carboxymethylenebutenolidase: SAVERM_5965.
- 2-Chloro-5-methyl-cis-dienelactone <=> 2-Chloro-5-methylmaleylacetate. 2-Chloro-5-methyl-cis-dienelactone + H2O <=> 2-Chloro-5-methylmaleylacetate (R09222, EC 3.1.1.45). Catalysed by carboxymethylenebutenolidase: SAVERM_5965.
- 1D-chiro-Inositol <=> 1-Keto-D-chiro-inositol. 1D-chiro-Inositol + NAD+ <=> 1-Keto-D-chiro-inositol + NADH + H+ (R09951, EC 1.1.1.369). Catalysed by myo-inositol 2-dehydrogenase / D-chiro-inositol 1-dehydrogenase: iolG1, SAVERM_1985, iolG2.
- Methanesulfonic acid <=> Sulfite. Methanesulfonic acid + Reduced FMN + Oxygen <=> FMN + Sulfite + H2O + Formaldehyde (R10206, EC 1.14.14.34, 1.14.14.5). Catalysed by FMN reductase: SAVERM_1207, SAVERM_3813, SAVERM_4764; alkanesulfonate monooxygenase: ssuD1 (SAVERM_1205), ssuD2 (SAVERM_1561), SAVERM_6696.
- 3,24-Dioxocholest-4-en-26-oyl-CoA <=> 3-Oxochol-4-en-24-oyl-CoA. 3,24-Dioxocholest-4-en-26-oyl-CoA + CoA <=> 3-Oxochol-4-en-24-oyl-CoA + Propanoyl-CoA (R13467, EC 2.3.1.16). Catalysed by acetyl-CoA acyltransferase: fadA5, fadA7, fadA3, pcaF1, fadA8, ltp1, fadA6.
- 3,22-Dioxochol-4-en-24-oyl-CoA <=> 3-Oxopregnene-20-carboxyl-CoA. 3,22-Dioxochol-4-en-24-oyl-CoA + CoA <=> 3-Oxopregnene-20-carboxyl-CoA + Acetyl-CoA (R13471, EC 2.3.1.16). Catalysed by acetyl-CoA acyltransferase: fadA5, fadA7, fadA3, pcaF1, fadA8, ltp1, fadA6.
- 3-Oxo-4,17-pregnadiene-20-carboxyl-CoA <=> 17-Hydroxy-3-oxo-4-pregnene-20-carboxyl-CoA. 3-Oxo-4,17-pregnadiene-20-carboxyl-CoA + H2O <=> 17-Hydroxy-3-oxo-4-pregnene-20-carboxyl-CoA (R13473, EC 4.2.1.-). Catalysed by 3-oxo-4,17-pregnadiene-20-carboxyl-CoA hydratase alpha subunit: SAVERM_4211; 3-oxo-4,17-pregnadiene-20-carboxyl-CoA hydratase beta subunit: SAVERM_4209.
- 17-Hydroxy-3-oxo-4-pregnene-20-carboxyl-CoA <=> Androstenedione. 17-Hydroxy-3-oxo-4-pregnene-20-carboxyl-CoA <=> Androstenedione + Propanoyl-CoA (R13474, EC 4.1.3.-). Catalysed by 17-hydroxy-3-oxo-4-pregnene-20-carboxyl-CoA lyase: ltp3 (SAVERM_4208).
- 3-[(3aS,4S,5R,7aS)-5-Hydroxy-7a-methyl-1-oxooctahydro-1H-inden-4-yl]-3-oxopropanoyl-CoA <=> (3aS,4S,5R,7aS)-5-Hydroxy-7a-methyl-1-oxooctahydro-1H-indene-4-carboxyl-CoA + Acetyl-CoA. 3-[(3aS,4S,5R,7aS)-5-Hydroxy-7a-methyl-1-oxooctahydro-1H-inden-4-yl]-3-oxopropanoyl-CoA + CoA <=> (3aS,4S,5R,7aS)-5-Hydroxy-7a-methyl-1-oxooctahydro-1H-indene-4-carboxyl-CoA + Acetyl-CoA (R13479, EC 2.3.1.16). Catalysed by acetyl-CoA acyltransferase: fadA5, fadA7, fadA3, pcaF1, fadA8, ltp1, fadA6.
- (3aS,4S,5R,7aS)-5-Hydroxy-7a-methyl-1-oxooctahydro-1H-indene-4-carboxyl-CoA <=> (7aS)-7a-Methyl-1,5-dioxo-2,3,5,6,7,7a-hexahydro-1H-indene-4-carboxyl-CoA (R13480). Catalysed by acyl-CoA dehydrogenase: fabK (SAVERM_6200).
- (3R)-2-(2-carboxyethyl)-3-methyl-6-oxocyclohex-1-ene-1-carboxyl-CoA <=> 9-Carboxy-6-methyl-3,7-dioxononanoyl-CoA. (3R)-2-(2-carboxyethyl)-3-methyl-6-oxocyclohex-1-ene-1-carboxyl-CoA + H2O <=> 9-Carboxy-6-methyl-3,7-dioxononanoyl-CoA (R13482, EC 4.1.-.-). Catalysed by COCHEA-CoA hydrolase alpha subunit: cotA (SAVERM_6202); COCHEA-CoA hydrolase beta subunit: cotB (SAVERM_6201).
- 9-Carboxy-6-methyl-3,7-dioxononanoyl-CoA <=> 7-Carboxy-4-methyl-5-oxoheptanoyl-CoA. 9-Carboxy-6-methyl-3,7-dioxononanoyl-CoA + CoA <=> 7-Carboxy-4-methyl-5-oxoheptanoyl-CoA + Acetyl-CoA (R13483, EC 2.3.1.16). Catalysed by acetyl-CoA acyltransferase: fadA5, fadA7, fadA3, pcaF1, fadA8, ltp1, fadA6.
- Guanidine <=> Carboxyguanidine. ATP + Guanidine + HCO3- <=> ADP + Orthophosphate + Carboxyguanidine (R13626, EC 6.3.4.26). Catalysed by urea/guanidine carboxylase: uahA (SAVERM_6698).

Other genes on the map
- mcr (SAVERM_1682): alpha-methylacyl-CoA racemase [K01796; EC 5.1.99.4]
- SAVERM_1208: putative monooxygenase [K17228; EC 1.14.14.35]
- fadE20 (SAVERM_6196): acyl-CoA dehydrogenase [K28230; EC 1.3.99.-]

Modules complete in this genome
- Ectoine biosynthesis, aspartate => ectoine (M00033)
- Pentose phosphate pathway (Pentose phosphate cycle) (M00004)
- Pentose phosphate pathway, oxidative phase, glucose-6P => ribulose-5P (M00006)
- Pentose phosphate pathway, non-oxidative phase, fructose-6P => ribose-5P (M00007)
- Assimilatory sulfate reduction, sulfate => H2S (M00176)
- Phosphate acetyltransferase-acetate kinase pathway, acetyl-CoA => acetate (M00579)
- CAM (Crassulacean acid metabolism), dark (M00168)
